SRR9206371.asm1 (Gibbons-Lab/2021_microbiome_course_data): Energy Production and Conversion
Organism: an organism or community that the file does not name
3 reactions and 3 genes.
The model file names no subsystems; reactions are grouped by the subsystem or pathway that their identifiers have in BiGG, VMH, KEGG or MetaCyc, so a group may be only a fragment of its pathway.

- Acetate + ATP + Coenzyme A -> Acetyl-CoA + AMP + Diphosphate in the cytosol. Acetyl-CoA synthetase, encoded by k141_26_50.
- ATP + Sedoheptulose 7-phosphate -> ADP + Sedoheptulose 1,7-bisphosphate + H+ in the cytosol. Phosphofructokinase (s7p), encoded by k141_26_105.
- Flavin adenine dinucleotide oxidized + 2 H+ + Menaquinone 7 + Succinate -> Flavin adenine dinucleotide reduced + Fumarate + Menaquinol 7 in the cytosol. Succinate dehydrogenase dehydrogenase (menaquinone 8 as acceptor), encoded by k141_26_118.